formaldehyde oxidation VII (THF pathway) in Phycisphaera mikurensis
Subsystem of Phycisphaera-mikurensis (paromita98/RECONSTRUCTION-OF-GENOME-SCALE-METABOLIC-MODEL), a genome-scale metabolic model of Phycisphaera mikurensis. It holds 3 reactions and 1 gene.

reaction | equation | compartment | EC | gene rule | PMID
5,10-methylenetetrahydrofolate:NADP+ oxidoreductase | NADP + 5-10-Methylenetetrahydrofolate ⇌ NADPH + 5-10-Methenyltetrahydrofolate | cytosol | 1.5.1.5 | NC_017080_1_1797128_1797946 | -
5,10-Methenyltetrahydrofolate 5-hydrolase(decyclizing) | H2O + 5-10-Methenyltetrahydrofolate ⇌ H+ + 10-Formyltetrahydrofolate | cytosol | 3.5.4.9 | NC_017080_1_1797128_1797946 | -
10-Formyltetrahydrofolate amidohydrolase | H2O + 10-Formyltetrahydrofolate → H+ + Formate + Tetrahydrofolate | cytosol | 3.5.1.10 | - | -